bin20.mdl (vicru93/Community-scale-metabolic-modelling-in-AD): Fatty acid elongation
Organism: an organism or community that the file does not name
5 reactions.
The model file names no subsystems; reactions are grouped by the subsystem or pathway that their identifiers have in BiGG, VMH, KEGG or MetaCyc, so a group may be only a fragment of its pathway.

1. fatty-acyl-CoA synthase (n-C18:0CoA)
   2 NADPH + 3 H+ + Malonyl-CoA + Palmitoyl-CoA → H2O + 2 NADP + CoA + CO2 + strcoa  (cytosol)

2. fatty acyl-CoA synthase (n-C8:0CoA), lumped reaction
   6 NADPH + Acetyl-CoA + 9 H+ + 3 Malonyl-CoA → Octanoyl-CoA + 3 H2O + 6 NADP + 3 CoA + 3 CO2  (cytosol)

3. fatty acyl-CoA synthase (n-C10:0CoA)
   2 NADPH + 3 H+ + Malonyl-CoA + Octanoyl-CoA → H2O + 2 NADP + CoA + CO2 + Decanoyl-CoA  (cytosol)

4. fatty-acyl-CoA synthase (n-C12:0CoA)
   Decanoyl-CoA + 2 NADPH + 3 H+ + Malonyl-CoA → H2O + 2 NADP + CoA + CO2 + Lauroyl-CoA  (cytosol)

5. b-ketoacyl synthetase (palmitate, n-C16:0)
   14 NADPH + Acetyl-CoA + 20 H+ + 7 Malonyl-CoA → 6 H2O + 14 NADP + 8 CoA + 7 CO2 + Palmitate  (cytosol)